One subsystem of Lactobacillus hokkaidonensis JCM 18461 (Tjmoutinho/Lactobacillus), a genome-scale metabolic model of Paucilactobacillus hokkaidonensis JCM 18461: 42 reactions and 64 genes.
The model file names no subsystems; reactions are grouped by the subsystem or pathway that their identifiers have in BiGG, VMH, KEGG or MetaCyc, so a group may be only a fragment of its pathway.

1. ATP:CMP phosphotransferase, EC 2.7.4.14, 2.7.4.25
   ATP + CMP + H+ ⇌ ADP + CDP  (cytosol)
   Genes: 1291742_._4_._peg_._2983

2. 2'-Deoxycytidine diphosphate:oxidized-thioredoxin 2'-oxidoreductase, EC 1.17.4.1
   CDP + trdrd → H2O + dCDP + trdox  (cytosol)
   Genes: (1291742_._4_._peg_._1445 or 1291742_._4_._peg_._1446 or 1291742_._4_._peg_._1447 or 1291742_._4_._peg_._1448) and (1291742_._4_._peg_._1449 or 1291742_._4_._peg_._1450) and 1291742_._4_._peg_._3152

3. ATP:dCDP phosphotransferase, EC 2.7.4.6
   ATP + dCDP ⇌ ADP + dCTP  (cytosol)
   Genes: 1291742_._4_._peg_._2269

4. dCTP aminohydrolase (dUMP-forming), EC 3.5.4.30
   2 H2O + dCTP ⇌ PPi + NH3 + H+ + dUMP  (cytosol)
   Genes: 1291742_._4_._peg_._142

5. ATP:deoxyuridine 5'-phosphotransferase, EC 2.7.1.21
   ATP + Deoxyuridine ⇌ ADP + H+ + dUMP  (cytosol)
   Genes: 1291742_._4_._peg_._2412

6. ATP:dUMP phosphotransferase, EC 2.7.4.4, 2.7.4.9
   ATP + H+ + dUMP ⇌ ADP + dUDP  (cytosol)
   Genes: 1291742_._4_._peg_._1911 or 1291742_._4_._peg_._1912 or 1291742_._4_._peg_._204

7. ATP:dUDP phosphotransferase, EC 2.7.4.6
   ATP + dUDP ⇌ ADP + dUTP  (cytosol)
   Genes: 1291742_._4_._peg_._2269

8. dUTP nucleotidohydrolase, EC 3.6.1.19, 3.6.1.23
   H2O + dUTP → PPi + 2 H+ + dUMP  (cytosol)
   Genes: 1291742_._4_._peg_._412

9. 5,10-Methylenetetrahydrofolate:dUMP C-methyltransferase, EC 2.1.1.45
   5-10-Methylenetetrahydrofolate + dUMP → dTMP + Dihydrofolate  (cytosol)
   Genes: 1291742_._4_._peg_._2997 or 1291742_._4_._peg_._2998

10. ATP:thymidine 5'-phosphotransferase, EC 2.7.1.21
   ATP + Thymidine ⇌ ADP + H+ + dTMP  (cytosol)
   Genes: 1291742_._4_._peg_._2412

11. ATP:dTMP phosphotransferase, EC 2.7.4.12, 2.7.4.13, 2.7.4.9
   ATP + H+ + dTMP ⇌ ADP + dTDP  (cytosol)
   Genes: 1291742_._4_._peg_._1433 or 1291742_._4_._peg_._2599 or 1291742_._4_._peg_._2600

12. ATP:dTDP phosphotransferase, EC 2.7.4.6
   ATP + dTDP ⇌ ADP + TTP  (cytosol)
   Genes: 1291742_._4_._peg_._2269

13. ATP:dCMP phosphotransferase, EC 2.7.4.14, 2.7.4.25
   ATP + H+ + dCMP ⇌ ADP + dCDP  (cytosol)
   Genes: 1291742_._4_._peg_._2983

14. NADPH:oxidized-thioredoxin oxidoreductase, EC 1.6.4.5, 1.8.1.9
   NADPH + H+ + trdox ⇌ NADP + trdrd  (cytosol)
   Genes: 1291742_._4_._peg_._288 or 1291742_._4_._peg_._289 or 1291742_._4_._peg_._3284

15. 2'-Deoxyuridine 5'-triphosphate:oxydized-thioredoxin 2'-oxidoreductase, EC 1.17.4.2
   CTP + trdrd → H2O + dCTP + trdox  (cytosol)
   Genes: 1291742_._4_._peg_._1753 or 1291742_._4_._peg_._1754 or 1291742_._4_._peg_._1755

16. 2'-Deoxyuridine 5'-triphosphate:oxydized-thioredoxin 2'-oxidoreductase, EC 1.17.4.2
   UTP + trdrd → H2O + dUTP + trdox  (cytosol)
   Genes: 1291742_._4_._peg_._1753 or 1291742_._4_._peg_._1754 or 1291742_._4_._peg_._1755

17. 2'-Deoxyuridine 5'-diphosphate:oxidized-thioredoxin 2'-oxidoreductase, EC 1.17.4.1
   UDP + trdrd → H2O + dUDP + trdox  (cytosol)
   Genes: (1291742_._4_._peg_._1445 or 1291742_._4_._peg_._1446 or 1291742_._4_._peg_._1447 or 1291742_._4_._peg_._1448) and (1291742_._4_._peg_._1449 or 1291742_._4_._peg_._1450) and 1291742_._4_._peg_._3152

18. ATP:CDP phosphotransferase, EC 2.7.4.6
   ATP + CDP ⇌ ADP + CTP  (cytosol)
   Genes: 1291742_._4_._peg_._2269

19. UTP:ammonia ligase(ADP-forming), EC 6.3.4.2
   ATP + NH3 + UTP ⇌ ADP + Phosphate + CTP + 2 H+  (cytosol)
   Genes: (1291742_._4_._peg_._2791 or 1291742_._4_._peg_._2792 or 1291742_._4_._peg_._3046) or 1291742_._4_._peg_._3298

20. dCMP aminohydrolase, EC 3.5.4.12
   H2O + H+ + dCMP → NH3 + dUMP  (cytosol)
   Genes: 1291742_._4_._peg_._2440

21. Orotidine-5'-phosphate:diphosphate phospho-alpha-D-ribosyl-transferase, EC 2.4.2.10
   PRPP + Orotate → PPi + H+ + Orotidylic acid  (cytosol)
   Genes: (1291742_._4_._peg_._855 or 1291742_._4_._peg_._856) or (1291742_._4_._peg_._1577 or 1291742_._4_._peg_._1578 or 1291742_._4_._peg_._1579)

22. orotidine-5'-phosphate carboxy-lyase (UMP-forming), EC 4.1.1.23
   H+ + Orotidylic acid → CO2 + UMP  (cytosol)
   Genes: 1291742_._4_._peg_._857

23. GTP:uridine 5'-phosphotransferase, EC 2.7.1.48
   GTP + Uridine ⇌ GDP + H+ + UMP  (cytosol)
   Genes: 1291742_._4_._peg_._3074

24. ATP:UMP phosphotransferase, EC 2.7.4.14, 2.7.4.22, 2.7.4.4
   ATP + H+ + UMP ⇌ ADP + UDP  (cytosol)
   Genes: 1291742_._4_._peg_._561 or (1291742_._4_._peg_._1911 or 1291742_._4_._peg_._1912 or 1291742_._4_._peg_._204)

25. ATP:uridine 5'-phosphotransferase, EC 2.7.1.48
   ATP + Uridine ⇌ ADP + H+ + UMP  (cytosol)
   Genes: 1291742_._4_._peg_._3074

26. ITP:uridine 5'-phosphotransferase, EC 2.7.1.48
   ITP + Uridine ⇌ H+ + IDP + UMP  (cytosol)
   Genes: 1291742_._4_._peg_._3074

27. ITP:cytidine 5'-phosphotransferase, EC 2.7.1.48
   ITP + Cytidine ⇌ CMP + H+ + IDP  (cytosol)
   Genes: 1291742_._4_._peg_._2983

28. (S)-Dihydroorotate amidohydrolase, EC 3.5.2.3
   H2O + S-Dihydroorotate ⇌ H+ + N-Carbamoyl-L-aspartate  (cytosol)
   Genes: 1291742_._4_._peg_._863

29. GTP:cytidine 5'-phosphotransferase, EC 2.7.1.-, 2.7.1.48
   GTP + Cytidine ⇌ GDP + CMP + H+  (cytosol)
   Genes: 1291742_._4_._peg_._3074

30. hydrogen-carbonate:L-glutamine amido-ligase (ADP-forming, carbamate-phosphorylating), EC 6.3.5.5
   H2O + 2 ATP + L-Glutamine + H2CO3 → 2 ADP + Phosphate + L-Glutamate + 2 H+ + Carbamoylphosphate  (cytosol)
   Genes: (1291742_._4_._peg_._1600 or 1291742_._4_._peg_._2882 or 1291742_._4_._peg_._861 or 1291742_._4_._peg_._862) and (1291742_._4_._peg_._1601 or 1291742_._4_._peg_._1602 or 1291742_._4_._peg_._2878 or 1291742_._4_._peg_._2879 or 1291742_._4_._peg_._2880 or 1291742_._4_._peg_._859 or 1291742_._4_._peg_._860)

31. Carbamoyl-phosphate:L-aspartate carbamoyltransferase, EC 2.1.3.2
   L-Aspartate + Carbamoylphosphate → Phosphate + H+ + N-Carbamoyl-L-aspartate  (cytosol)
   Genes: 1291742_._4_._peg_._864

32. ATP:cytidine 5'-phosphotransferase, EC 2.7.1.-, 2.7.1.213, 2.7.1.48
   ATP + Cytidine ⇌ ADP + CMP + H+  (cytosol)
   Genes: 1291742_._4_._peg_._3074

33. Deoxycytidine aminohydrolase, EC 3.5.4.14, 3.5.4.5
   H2O + H+ + Deoxycytidine → NH3 + Deoxyuridine  (cytosol)
   Genes: 1291742_._4_._peg_._142 or 1291742_._4_._peg_._1934

34. deoxyuridine:orthophosphate 2-deoxy-D-ribosyltransferase, EC 2.4.2.1, 2.4.2.23, 2.4.2.3
   Phosphate + Deoxyuridine ⇌ Uracil + deoxyribose-1-phosphate  (cytosol)
   Genes: 1291742_._4_._peg_._149 or (1291742_._4_._peg_._143 or 1291742_._4_._peg_._144 or 1291742_._4_._peg_._145)

35. uracil hydro-lyase (adding D-ribose 5-phosphate;pseudouridine-5'-phosphate-forming), EC 3.2.-.-, 4.2.1.70
   Uracil + ribose-5-phosphate → H2O + Pseudouridine 5'-phosphate  (cytosol)
   Genes: (1291742_._4_._peg_._1598 or 1291742_._4_._peg_._1599) and 1291742_._4_._peg_._1821 and 1291742_._4_._peg_._2976

36. UMP:diphosphate phospho-alpha-D-ribosyltransferase, EC 2.4.2.9
   Uracil + PRPP → PPi + H+ + UMP  (cytosol)
   Genes: (1291742_._4_._peg_._2420 or 1291742_._4_._peg_._2421) and 1291742_._4_._peg_._866

37. Uridine:phosphate alpha-D-ribosyltransferase, EC 2.4.2.2, 2.4.2.3
   Phosphate + Uridine ⇌ Uracil + Ribose 1-phosphate  (cytosol)
   Genes: 1291742_._4_._peg_._143 or 1291742_._4_._peg_._144 or 1291742_._4_._peg_._145

38. Cytidine:orthophosphate alpha-D-ribosyltransferase, EC 2.4.2.2
   Phosphate + Cytidine ⇌ Cytosine + Ribose 1-phosphate  (cytosol)
   Genes: 1291742_._4_._peg_._143 or 1291742_._4_._peg_._144 or 1291742_._4_._peg_._145

39. Cytidine aminohydrolase, EC 3.5.4.5
   H2O + H+ + Cytidine → NH3 + Uridine  (cytosol)
   Genes: 1291742_._4_._peg_._142 or 1291742_._4_._peg_._1934

40. ATP:UDP phosphotransferase, EC 2.7.4.6
   ATP + UDP ⇌ ADP + UTP  (cytosol)
   Genes: 1291742_._4_._peg_._2269

41. UTP:L-glutamine amido-ligase (ADP-forming), EC 6.3.4.2
   H2O + ATP + L-Glutamine + UTP → ADP + Phosphate + L-Glutamate + CTP + 2 H+  (cytosol)
   Genes: (1291742_._4_._peg_._2791 or 1291742_._4_._peg_._2792 or 1291742_._4_._peg_._3046) or 1291742_._4_._peg_._3298

42. UTP:cytidine 5'-phosphotransferase, EC 2.7.1.48
   UTP + Cytidine ⇌ UDP + CMP + H+  (cytosol)
   Genes: 1291742_._4_._peg_._3074

Subsystem: Pyrimidine metabolism